One subsystem of 1382927.3 (emmamglass/PATHGENN), a genome-scale metabolic model of Helicobacter pylori oki898: 6 reactions and 13 genes.
The model file names no subsystems; reactions are grouped by the subsystem or pathway that their identifiers have in BiGG, VMH, KEGG or MetaCyc, so a group may be only a fragment of its pathway.
The model names genes by KEGG entries, such as hpyb:HPOKI102_02915. These are probably homologs, not this organism's own genes.

1. Hydrogen selenide:NADP+ oxidoreductase, EC 1.8.1.-, 1.8.1.9
   Selenite + 3 NADPH + 4 H+ <-> Selenide + 3 H2O + 3 NADP  (cytosol)
   Genes: hpyb:HPOKI102_02915 or hpyo:HPOK113_1124 or mhad:B586_16720 or tsh:Tsac_0928

2. methaneselenol:NADP+ oxidoreductase, EC 1.8.1.9
   Methylselenic acid + 2 NADPH + 3 H+ <-> Methaneselenol + 2 H2O + 2 NADP  (cytosol)
   Genes: hpyb:HPOKI102_02915 or hpyo:HPOK113_1124 or mhad:B586_16720 or tsh:Tsac_0928

3. ATP:selenate adenylyltransferase, EC 2.7.7.4
   Selenate + ATP <-> Adenylylselenate + PPi  (cytosol)
   Genes: ccoi:YSU_00810 or fla:SY85_11130 or cad:Curi_c25190 or bra:BRADO1063 or ckl:CKL_1795 or ahu:A6A40_03165

4. Selenocysteine synthase, EC 2.9.1.1
   Selenophosphate + L-Seryl-tRNA(Sec) <-> L-Selenocysteinyl-tRNA(Sec) + Phosphate + 2 H+  (cytosol)
   Genes: hpyc:HPOKI112_07670

5. Selenocystathionine L-homocysteine-lyase (deaminating), EC 4.4.1.8
   Selenocystathionine + H2O <-> NH3 + Pyruvate + Selenohomocysteine  (cytosol)
   Genes: hpyb:HPOKI102_00830

6. 5-methyltetrahydropteroyltri-L-glutamate:L-selenohomocysteine Se-methyltransferase, EC 2.1.1.13, 2.1.1.14
   5-Methyltetrahydropteroyltri-L-glutamate + Selenohomocysteine <-> Tetrahydropteroyltri-L-glutamate + Selenomethionine  (cytosol)
   Genes: daa:AKL17_2636

Genes: hpyb:HPOKI102_02915, hpyo:HPOK113_1124, mhad:B586_16720, tsh:Tsac_0928, ccoi:YSU_00810, fla:SY85_11130, cad:Curi_c25190, bra:BRADO1063, ckl:CKL_1795, ahu:A6A40_03165, daa:AKL17_2636, hpyc:HPOKI112_07670, hpyb:HPOKI102_00830

Subsystem: Selenocompound metabolism